Ubiquinone and other terpenoid-quinone biosynthesis in Spirosoma linguale DSM 74
Subsystem of AGORA 1.03 Spirosoma linguale DSM 74, a genome-scale metabolic model of Spirosoma linguale DSM 74. It holds 15 reactions and 10 genes.

- 2-Demethylmenaquinol 8 + S-Adenosyl-L-methionine -> S-Adenosyl-L-homocysteine + H+ + Menaquinol 8 in the cytosol. S-adenosylmethione:2-demthylmenaquinole methyltransferase (menaquinone 8) (EC 2.1.1.163), encoded by 504472.5.peg.6393.
- chorismate <-> Isochorismate in the cytosol. isochorismate synthase (EC 5.4.4.2), encoded by 504472.5.peg.715.
- 2-Oxoglutarate + H+ + Isochorismate -> 2-Succinyl-5-enolpyruvyl-6-hydroxy-3-cyclohexene-1-carboxylate + CO2 in the cytosol. 2-succinyl-5-enolpyruvyl-6-hydroxy-3-cyclohexene-1-carboxylic-acid synthase, encoded by 504472.5.peg.2154.
- 2-Succinyl-5-enolpyruvyl-6-hydroxy-3-cyclohexene-1-carboxylate -> 2-Succinyl-6-hydroxy-2,4-cyclohexadiene-1-carboxylate + pyruvate in the cytosol. 2-succinyl-6-hydroxy-2,4-cyclohexadiene-1-carboxylate synthase (EC 4.2.99.20), encoded by unknown gene.
- 2-Succinyl-6-hydroxy-2,4-cyclohexadiene-1-carboxylate -> H2O + o-Succinylbenzoate in the cytosol. O-succinylbenzoate-CoA synthase (EC 4.2.1.113), encoded by 504472.5.peg.2181.
- ATP + CoA + o-Succinylbenzoate -> AMP + Diphosphate + O-Succinylbenzoyl-CoA in the cytosol. o-succinylbenzoate-CoA ligase (EC 6.2.1.26), encoded by 504472.5.peg.1908.
- H+ + O-Succinylbenzoyl-CoA -> 1,4-Dihydroxy-2-naphthoyl-CoA + H2O in the cytosol. 1,4-dihydroxy-2-naphthoyl-CoA synthase, encoded by 504472.5.peg.1911.
- 1,4-Dihydroxy-2-naphthoyl-CoA + H2O -> CoA + 1,4-Dihydroxy-2-naphthoate + H+ in the cytosol. 1,4-dihydroxy-2-naphthoyl-CoA hydrolase, encoded by 504472.5.peg.3076.
- 1,4-Dihydroxy-2-naphthoate + all-trans-Octaprenyl diphosphate -> 2-Demethylmenaquinone 8 + CO2 + H+ + Diphosphate in the cytosol. 1,4-dihydroxy-2-naphthoate octaprenyltransferase, encoded by 504472.5.peg.6624.
- O-Succinylbenzoyl-CoA -> CoA + 1,4-Dihydroxy-2-naphthoate in the cytosol. naphthoate synthase (EC 4.1.3.36), encoded by g.1845.peg.746 or g.1845.peg.2462.
- 2-Octaprenyl-6-methoxyphenol + 2 ATP + 3 H2O + NAD+ -> 2-Octaprenyl-6-methoxy-1,4-benzoquinol + 2 ADP + 3 H+ + NADH + 2 phosphate in the cytosol. 2-octaprenyl-6-methoxyphenol hydroxylase (anaerobic), no gene assigned.
- 2-Octaprenyl-6-methoxy-1,4-benzoquinol + S-Adenosyl-L-methionine -> 2-Octaprenyl-3-methyl-6-methoxy- 1,4-benzoquinol + S-Adenosyl-L-homocysteine + H+ in the cytosol. 2-Octaprenyl-6-methoxy-benzoquinol methylase (EC 2.1.1.201), encoded by 504472.5.peg.6393.
- 2-Octaprenyl-3-methyl-6-methoxy- 1,4-benzoquinol + 2 ATP + 3 H2O + NAD+ -> 2-Octaprenyl-3-methyl-5-hydroxy-6-methoxy-1,4-benzoquinol + 2 ADP + 3 H+ + NADH + 2 phosphate in the cytosol. 2-Octaprenyl-3-methyl-6-methoxy-1,4-benzoquinol hydroxylase (anaerobic), no gene assigned.
- 2-Octaprenyl-3-methyl-5-hydroxy-6-methoxy-1,4-benzoquinol + S-Adenosyl-L-methionine -> S-Adenosyl-L-homocysteine + H+ + Ubiquinol-8 in the cytosol. 3-Dimethylubiquinonol 3-methyltransferase (EC 2.1.1.64), no gene assigned.
- 2-Octaprenylphenol + 2 ATP + 3 H2O + NAD+ -> 2-Octaprenyl-6-hydroxyphenol + 2 ADP + 3 H+ + NADH + 2 phosphate in the cytosol. 2-Octaprenylphenol hydroxylase (anaerobic), no gene assigned.

Genes: 504472.5.peg.6393, 504472.5.peg.6624, 504472.5.peg.1911, 504472.5.peg.715, 504472.5.peg.3076, g.1845.peg.746, g.1845.peg.2462, 504472.5.peg.2154, 504472.5.peg.1908, 504472.5.peg.2181